# alpha-Linolenic acid metabolism - Francisella tularensis subsp. holarctica LVS
KEGG pathway ftl00592
Organism: Francisella tularensis subsp. holarctica LVS (Prokaryotes > Bacteria > other Gammaproteobacteria > Francisella)
Genes are placed on KEGG's reference pathway by orthology. The organism may not use every step.
Class: Metabolism > Lipid metabolism

## Reactions
- 3-Oxo-OPC8-CoA => OPC6-CoA. OPC6-CoA + Acetyl-CoA <=> CoA + 3-Oxo-OPC8-CoA (R07891, EC 2.3.1.16). Catalysed by acetyl-CoA acyltransferase: FTL_0583.
- 3-Oxo-OPC6-CoA => OPC4-CoA. OPC4-CoA + Acetyl-CoA <=> CoA + 3-Oxo-OPC6-CoA (R07895, EC 2.3.1.16). Catalysed by acetyl-CoA acyltransferase: FTL_0583.
- 3-Oxo-OPC4-CoA => (+)-7-Isojasmonic acid CoA. (+)-7-Isojasmonic acid CoA + Acetyl-CoA <=> CoA + 3-Oxo-OPC4-CoA (R07899, EC 2.3.1.16). Catalysed by acetyl-CoA acyltransferase: FTL_0583.
